Cardiolipin Biosynthesis CL(i-15:0/i-15:0/16:0/22:0) (PW450673)

Organism: Homo sapiens
Category: Metabolic

Summary:
Cardiolipin (CL) is an important component of the inner mitochondrial membrane where it constitutes about 20% of the total lipid composition. It is essential for the optimal function of numerous enzymes that are involved in mitochondrial energy metabolism (Wikipedia). Cardiolipin biosynthesis occurs mainly in the mitochondria, but there also exists an alternative synthesis route for CDP-diacylglycerol that takes place in the endoplasmic reticulum. This second route may supplement this pathway. All membrane-localized enzymes are coloured dark green in the image. First, dihydroxyacetone phosphate (or glycerone phosphate) from glycolysis is used by the cytosolic enzyme glycerol-3-phosphate dehydrogenase [NAD(+)] to synthesize sn-glycerol 3-phosphate. Second, the mitochondrial outer membrane enzyme glycerol-3-phosphate acyltransferase esterifies an acyl-group to the sn-1 position of sn-glycerol 3-phosphate to form 1-acyl-sn-glycerol 3-phosphate (lysophosphatidic acid or LPA). Third, the enzyme 1-acyl-sn-glycerol-3-phosphate acyltransferase converts LPA into phosphatidic acid (PA or 1,2-diacyl-sn-glycerol 3-phosphate) by esterifying an acyl-group to the sn-2 position of the glycerol backbone. PA is then transferred to the inner mitochondrial membrane to continue cardiolipin synthesis. Fourth, magnesium-dependent phosphatidate cytidylyltransferase catalyzes the conversion of PA into CDP-diacylglycerol. Fifth, CDP-diacylglycerol--glycerol-3-phosphate 3-phosphatidyltransferase synthesizes phosphatidylglycerophosphate (PGP). Sixth, phosphatidylglycerophosphatase and protein-tyrosine phosphatase dephosphorylates PGP to form phosphatidylglycerol (PG). Last, cardiolipin synthase catalyzes the synthesis of cardiolipin by transferring a phosphatidyl group from a second CDP-diacylglycerol to PG. It requires a divalent metal cation cofactor.

Proteins:
Glycerol-3-phosphate dehydrogenase [NAD(+)], cytoplasmic (GPD1, P21695); 1-Acyl-sn-glycerol-3-phosphate acyltransferase epsilon (AGPAT5, Q9NUQ2); Phosphatidate cytidylyltransferase 2 (CDS2, O95674); CDP-diacylglycerol--glycerol-3-phosphate 3-phosphatidyltransferase, mitochondrial (PGS1, Q32NB8); Phosphatidylglycerophosphatase and protein-tyrosine phosphatase 1 (PTPMT1, Q8WUK0); Cardiolipin synthase (CRLS1, Q9UJA2); Glycerol-3-phosphate acyltransferase

Genes in the diagram:
GPAM

Metabolites:
CDP-DG(16:0/22:0); CDP-DG(i-15:0/i-15:0); Coenzyme A; Cytidine monophosphate; Cytidine triphosphate; Dihydroxyacetone phosphate; Glycerol 3-phosphate; Hydrogen Ion; Isopentadecanoyl-CoA; LysoPA(i-15:0/0:0); NAD; NADH; PA(i-15:0/i-15:0); PG(16:0/16:0); Phosphate; Pyrophosphate; Water

Reactions among these elements:
1. Dihydroxyacetone phosphate + NADH => Glycerol 3-phosphate + NAD; catalysed by Glycerol-3-phosphate dehydrogenase [NAD(+)], cytoplasmic (GPD1)
2. Isopentadecanoyl-CoA + Glycerol 3-phosphate => Coenzyme A + LysoPA(i-15:0/0:0); catalysed by Glycerol-3-phosphate acyltransferase

References:
PMID 16678169, PMID 21173190, PMID 22409430, PMID 18238778, PMID 16460752